# Cardiolipin Biosynthesis CL(10:0/15:0/19:0/i-21:0) (SMP0177913, PW179605)

Organism: Homo sapiens
Category: Metabolite Pathway / Metabolic

## Description
Cardiolipin (CL) is an important component of the inner mitochondrial membrane where it constitutes about 20% of the total lipid composition. It is essential for the optimal function of numerous enzymes that are involved in mitochondrial energy metabolism (Wikipedia). Cardiolipin biosynthesis occurs mainly in the mitochondria, but there also exists an alternative synthesis route for CDP-diacylglycerol that takes place in the endoplasmic reticulum. This second route may supplement this pathway. All membrane-localized enzymes are coloured dark green in the image. First, dihydroxyacetone phosphate (or glycerone phosphate) from glycolysis is used by the cytosolic enzyme glycerol-3-phosphate dehydrogenase [NAD(+)] to synthesize sn-glycerol 3-phosphate. Second, the mitochondrial outer membrane enzyme glycerol-3-phosphate acyltransferase esterifies an acyl-group to the sn-1 position of sn-glycerol 3-phosphate to form 1-acyl-sn-glycerol 3-phosphate (lysophosphatidic acid or LPA). Third, the enzyme 1-acyl-sn-glycerol-3-phosphate acyltransferase converts LPA into phosphatidic acid (PA or 1,2-diacyl-sn-glycerol 3-phosphate) by esterifying an acyl-group to the sn-2 position of the glycerol backbone. PA is then transferred to the inner mitochondrial membrane to continue cardiolipin synthesis. Fourth, magnesium-dependent phosphatidate cytidylyltransferase catalyzes the conversion of PA into CDP-diacylglycerol. Fifth, CDP-diacylglycerol--glycerol-3-phosphate 3-phosphatidyltransferase synthesizes phosphatidylglycerophosphate (PGP). Sixth, phosphatidylglycerophosphatase and protein-tyrosine phosphatase dephosphorylates PGP to form phosphatidylglycerol (PG). Last, cardiolipin synthase catalyzes the synthesis of cardiolipin by transferring a phosphatidyl group from a second CDP-diacylglycerol to PG. It requires a divalent metal cation cofactor.

## References
PMID 16678169, PMID 21173190, PMID 22409430, PMID 18238778, PMID 16460752, PMID 24549054, PMID 7772607, PMID 14702039, PMID 17974005